AGORA2 Enterococcus faecalis Merz192: Vitamin B12 metabolism
Organism: Enterococcus faecalis Merz192
11 reactions and 1 gene.

1. Cobinamide adenyltransferase, EC 2.5.1.17
   ATP + Cobinamide + H+ <=> Adenosyl cobinamide + triphosphate(5-)  (cytosol)

2. Adenosyl cobinamide kinase, EC 2.7.1.156
   Adenosyl cobinamide + ATP => Adenosyl cobinamide phosphate + ADP + H+  (cytosol)

3. Adenosyl cobinamide phosphate guanyltransferase, EC 2.7.1.156
   Adenosyl cobinamide phosphate + GTP + H+ => Adenosine-GDP-cobinamide + Diphosphate  (cytosol)

4. Adenosylcobalamin 5-phosphate synthase, EC 3.1.3.73
   Adenosine-GDP-cobinamide + N1-(alpha-D-ribosyl)-5,6-dimethylbenzimidazole => Adenosylcobalamin + GMP + H+  (cytosol)

5. Oxygen Independent coproporphyrinogen-III oxidase, EC 1.3.99.22
   2 S-Adenosyl-L-methionine + Coproporphyrinogen III => 2 CO2 + 2 5-Deoxyadenosine + 2 L-methionine + Protoporphyrinogen IX  (cytosol)

6. protoporphyrinogen oxidase (anaerobic), EC 1.3.3.4
   3 Fumarate + Protoporphyrinogen IX => Protoporphyrin + 3 Succinate  (cytosol)

7. cob(I)yrinic acid a,c-diamide adenosyltransferase, EC 2.5.1.17
   ATP + Cob(I)yrinate a,c diamide + H+ => Adenosyl cobyrinate diamide + triphosphate(5-)  (cytosol)
   Genes: 1169248.3.1536_31.peg

8. alpha-ribazole 5-phosphate phosphatase, EC 3.1.3.-
   N1-(5-Phospho-alpha-D-ribosyl)-5,6-dimethylbenzimidazole + H2O => phosphate + N1-(alpha-D-ribosyl)-5,6-dimethylbenzimidazole  (cytosol)

9. uroporphyrinogen methyltransferase, EC 2.1.1.107
   2 S-Adenosyl-L-methionine + Uroporphyrinogen III => 2 S-Adenosyl-L-homocysteine + dihydrosirohydrochlorin + H+  (cytosol)

10. sirohydrochlorin dehydrogenase (NAD), EC 1.3.1.76, 2.1.1.107
   dihydrosirohydrochlorin + NAD+ => H+ + NADH + sirohydrochlorin  (cytosol)

11. sirohydrochlorin ferrochelatase, EC 2.1.1.107, 1.3.1.76, 4.99.1.4
   Fe2+ + sirohydrochlorin => 3 H+ + Siroheme  (cytosol)